Cardiolipin Biosynthesis CL(a-13:0/a-17:0/i-12:0/i-13:0)[rac] (SMP0546071)

Organism: Bos taurus
Category: Metabolite Pathway / Metabolic
Propagated by homology from SMP0366286

Summary
Cardiolipin (CL) is an important component of the inner mitochondrial membrane where it constitutes about 20% of the total lipid composition. It is essential for the optimal function of numerous enzymes that are involved in mitochondrial energy metabolism (Wikipedia). Cardiolipin biosynthesis occurs mainly in the mitochondria, but there also exists an alternative synthesis route for CDP-diacylglycerol that takes place in the endoplasmic reticulum. This second route may supplement this pathway. All membrane-localized enzymes are coloured dark green in the image. First, dihydroxyacetone phosphate (or glycerone phosphate) from glycolysis is used by the cytosolic enzyme glycerol-3-phosphate dehydrogenase [NAD(+)] to synthesize sn-glycerol 3-phosphate. Second, the mitochondrial outer membrane enzyme glycerol-3-phosphate acyltransferase esterifies an acyl-group to the sn-1 position of sn-glycerol 3-phosphate to form 1-acyl-sn-glycerol 3-phosphate (lysophosphatidic acid or LPA). Third, the enzyme 1-acyl-sn-glycerol-3-phosphate acyltransferase converts LPA into phosphatidic acid (PA or 1,2-diacyl-sn-glycerol 3-phosphate) by esterifying an acyl-group to the sn-2 position of the glycerol backbone. PA is then transferred to the inner mitochondrial membrane to continue cardiolipin synthesis. Fourth, magnesium-dependent phosphatidate cytidylyltransferase catalyzes the conversion of PA into CDP-diacylglycerol. Fifth, CDP-diacylglycerol--glycerol-3-phosphate 3-phosphatidyltransferase synthesizes phosphatidylglycerophosphate (PGP). Sixth, phosphatidylglycerophosphatase and protein-tyrosine phosphatase dephosphorylates PGP to form phosphatidylglycerol (PG). Last, cardiolipin synthase catalyzes the synthesis of cardiolipin by transferring a phosphatidyl group from a second CDP-diacylglycerol to PG. It requires a divalent metal cation cofactor.

Reactions among these elements
1. Dihydroxyacetone phosphate + NADH => Glycerol 3-phosphate + NAD; enzyme: Glycerol-3-phosphate dehydrogenase [NAD(+)], cytoplasmic (GPD1)
2. Anteisotridecanoyl-CoA + Glycerol 3-phosphate => Coenzyme A + LysoPA(a-13:0/0:0); enzyme: Glycerol-3-phosphate acyltransferase
3. LysoPA(a-13:0/0:0) + Anteisoheptadecanoyl-CoA => PA(a-13:0/a-17:0) + Coenzyme A; enzyme: 1-Acyl-sn-glycerol-3-phosphate acyltransferase epsilon
4. Cytidine triphosphate + PA(a-13:0/a-17:0) => Pyrophosphate + CDP-DG(a-13:0/a-17:0); enzyme: Phosphatidate cytidylyltransferase 2
5. CDP-DG(a-13:0/a-17:0) + Glycerol 3-phosphate => PGP(a-13:0/a-17:0) + Cytidine monophosphate; enzyme: CDP-diacylglycerol--glycerol-3-phosphate 3-phosphatidyltransferase, mitochondrial

Proteins
Glycerol-3-phosphate dehydrogenase [NAD(+)], cytoplasmic (GPD1, Q5EA88); Glycerol-3-phosphate dehydrogenase [NAD(+)], cytoplasmic (GPD1, Q2HJE6); Phosphatidate cytidylyltransferase 2 (CDS2, A0JNC1); CDP-diacylglycerol--glycerol-3-phosphate 3-phosphatidyltransferase, mitochondrial (PGS1, Q2KJ28); Glycerol-3-phosphate acyltransferase; 1-Acyl-sn-glycerol-3-phosphate acyltransferase epsilon; Phosphatidylglycerophosphatase and protein-tyrosine phosphatase 1; Cardiolipin synthase

Genes in the diagram
GPAM, AGPAT4, PTPMT1, CRLS1

Metabolites
Anteisoheptadecanoyl-CoA; Anteisotridecanoyl-CoA; CDP-DG(a-13:0/a-17:0); CDP-DG(i-12:0/i-13:0); Coenzyme A; Cytidine monophosphate; Cytidine triphosphate; Dihydroxyacetone phosphate; Glycerol 3-phosphate; Hydrogen Ion; LysoPA(a-13:0/0:0); NAD; NADH; PA(a-13:0/a-17:0); PG(16:0/16:0); PGP(a-13:0/a-17:0); Phosphate; Pyrophosphate; Water

References
PMID 16305752, PMID 16276094, PMID 19393038